L-citrulline biosynthesis in an organism or community that the file does not name
Subsystem of Mergem of CHO translated to metanetx (mergem v1.1.0) (natJimenez/eukaryo_methods), a genome-scale metabolic model of an organism or community that the file does not name. It holds 8 reactions and 10 genes.

1. glutaminase
   L-glutamine + H2O → L-glutamate + ammonia + H+  (cytosol)
   Genes: gp_EGW__ZERO____ONE____NINE____TWO____SIX______FOUR____SIX______ONE__ or gp_EGW__ZERO____EIGHT____FIVE____EIGHT____NINE______FOUR____SIX______ONE__ or gp_EGW__ONE____TWO____FOUR____NINE____FOUR______FOUR____SIX______ONE__

2. glutamate 5-kinase
   L-glutamate + ATP → γ-L-glutamyl 5-phosphate + ADP  (cytosol)
   Genes: gp_EGV__NINE____FIVE____ONE____SIX____EIGHT______FOUR____SIX______ONE__

3. glutamate-5-semialdehyde dehydrogenase
   γ-L-glutamyl 5-phosphate + NADPH + H+ → L-glutamate-5-semialdehyde + phosphate + NADP+  (cytosol)
   Genes: gp_EGV__NINE____FIVE____ONE____SIX____EIGHT______FOUR____SIX______ONE__

4. SPONTPRO-RXN
   H+ + H2O + (S)-1-pyrroline-5-carboxylate ⇌ L-glutamate-5-semialdehyde  (cytosol)

5. Ornithine--oxo-glutarate aminotransferase
   L-ornithine + 2-oxoglutarate ⇌ L-glutamate + L-glutamate-5-semialdehyde  (cytosol)
   Genes: gp_EGW__ZERO____ZERO____EIGHT____SEVEN____THREE______FOUR____SIX______ONE__

6. proline dehydrogenase
   an electron-transfer quinone + L-proline → an electron-transfer quinol + H+ + (S)-1-pyrroline-5-carboxylate  (cytosol)
   Genes: gp_EGV__NINE____SEVEN____SIX____ZERO____SIX______FOUR____SIX______ONE__ or gp_EGW__ZERO____THREE____SIX____NINE____NINE______FOUR____SIX______ONE__

7. arginase
   H2O + L-arginine → urea + L-ornithine  (cytosol)
   Genes: gp_EGV__NINE____ONE____EIGHT____SIX____FIVE______FOUR____SIX______ONE__ or gp_EGW__ZERO____THREE____FIVE____TWO____ONE______FOUR____SIX______ONE__

8. ornithine carbamoyltransferase
   L-ornithine + carbamoyl phosphate ⇌ H+ + L-citrulline + phosphate  (cytosol)
   Genes: gp_EGV__NINE____SIX____FIVE____FOUR____THREE______FOUR____SIX______ONE__